Glyoxylate and dicarboxylate metabolism - Acidipropionibacterium acidipropionici CGMCC 1.2230
KEGG pathway aaci00630
Organism: Acidipropionibacterium acidipropionici CGMCC 1.2230 (Prokaryotes > Bacteria > Actinomycetota > Acidipropionibacterium)
The steps and any description are KEGG's general ones. This genome's genes are matched to them by orthology.
Class: Metabolism > Carbohydrate metabolism

[Glyoxylate cycle (module M00012, partly present)]
1) Acetyl-CoA + Oxaloacetate <=> Citrate. Citrate + CoA <=> Acetyl-CoA + H2O + Oxaloacetate (R00351, EC 2.3.3.1). Catalysed by citrate synthase: ASQ49_05575, gltA (ASQ49_11380).
2) Citrate <=> cis-Aconitate. Citrate <=> cis-Aconitate + H2O (R01325, EC 4.2.1.3). Catalysed by aconitate hydratase A / 2-methylisocitrate dehydratase: acnA (ASQ49_13365).
3) cis-Aconitate <=> Isocitrate. Isocitrate <=> cis-Aconitate + H2O (R01900, EC 4.2.1.3). Catalysed by aconitate hydratase A / 2-methylisocitrate dehydratase: acnA.
4) Isocitrate => Glyoxylate. Reaction R00479. No gene is listed for this step.
5) Acetyl-CoA + Glyoxylate => (S)-Malate. Reaction R00472 or R00473 then R10612. No gene is listed for this step.
6) (S)-Malate <=> Oxaloacetate. (S)-Malate + NAD+ <=> Oxaloacetate + NADH + H+ (R00342, EC 1.1.1.37). Catalysed by malate dehydrogenase: ASQ49_09730.

[Propanoyl-CoA metabolism, propanoyl-CoA => succinyl-CoA (module M00741, partly present)]
1) Propanoyl-CoA => (S)-Methylmalonyl-CoA. ATP + Propanoyl-CoA + HCO3- <=> ADP + Orthophosphate + (S)-Methylmalonyl-CoA (R01859, EC 6.4.1.3). Catalysed by acetyl-CoA/propionyl-CoA/long-chain acyl-CoA carboxylase, biotin carboxylase, biotin carboxyl carrier protein: ASQ49_09865; propionyl-CoA/long-chain acyl-CoA carboxylase carboxyl transferase subunit: ASQ49_09910.
2) (S)-Methylmalonyl-CoA => (R)-Methylmalonyl-CoA. (R)-Methylmalonyl-CoA <=> (S)-Methylmalonyl-CoA (R02765, EC 5.1.99.1). Catalysed by methylmalonyl-CoA/ethylmalonyl-CoA epimerase: ASQ49_12265.
3) (R)-Methylmalonyl-CoA <=> Succinyl-CoA (R00833, EC 5.4.99.2). Catalysed by methylmalonyl-CoA mutase: ASQ49_15585, ASQ49_15590.

[Further reactions]
  (2S)-Ethylmalonyl-CoA <=> (2R)-Ethylmalonyl-CoA (R09979, EC 5.1.99.1). Catalysed by methylmalonyl-CoA/ethylmalonyl-CoA epimerase: ASQ49_12265.
  2-Phosphoglycolate => Glycolate. 2-Phosphoglycolate + H2O <=> Glycolate + Orthophosphate (R01334, EC 3.1.3.18). Catalysed by phosphoglycolate phosphatase: ASQ49_01310.
  Glycolate + Oxygen <=> Glyoxylate + Hydrogen peroxide (R00475, EC 1.1.3.15). Catalysed by glycolate dehydrogenase FAD-linked subunit: ASQ49_05925.
  Glyoxylate + L-Glutamate => 2-Oxoglutarate + Glycine. Glycine + 2-Oxoglutarate <=> Glyoxylate + L-Glutamate (R00372, EC 2.6.1.-). Catalysed by 2-aminoadipate transaminase: ASQ49_05150, ASQ49_06570.
  Glyoxylate => Glycine. L-Alanine + Glyoxylate <=> Pyruvate + Glycine (R00369, EC 2.6.1.-). Catalysed by 2-aminoadipate transaminase: ASQ49_05150, ASQ49_06570.
  Glycine => L-Serine. 5,10-Methylenetetrahydrofolate + Glycine + H2O <=> Tetrahydrofolate + L-Serine (R00945, EC 2.1.2.1). Catalysed by glycine hydroxymethyltransferase: ASQ49_00700.
  Hydroxypyruvate => D-Glycerate. D-Glycerate + NAD+ <=> Hydroxypyruvate + NADH + H+ (R01388, EC 1.1.1.26). Catalysed by glyoxylate reductase: ASQ49_05850.
  Glycine => Ammonia. Glycine + Tetrahydrofolate + NAD+ <=> 5,10-Methylenetetrahydrofolate + Ammonia + CO2 + NADH + H+ (R01221, EC 1.4.1.27). Catalysed by glycine cleavage system P protein (glycine dehydrogenase): ASQ49_14850; dihydrolipoyl dehydrogenase: ASQ49_13100; glycine cleavage system T protein (aminomethyltransferase): ASQ49_14840; glycine cleavage system H protein: ASQ49_13230, ASQ49_14845.
  2-Oxoglutarate + Glyoxylate => 2-Hydroxy-3-oxoadipate. 2-Hydroxy-3-oxoadipate + CO2 <=> 2-Oxoglutarate + Glyoxylate (R00474, EC 2.2.1.5). Catalysed by multifunctional 2-oxoglutarate metabolism enzyme: kgd (ASQ49_12020).
  Glycolaldehyde <=> Glycolate. Glycolaldehyde + NAD+ + H2O <=> Glycolate + NADH + H+ (R01333, EC 1.2.1.21). Catalysed by lactaldehyde dehydrogenase / glycolaldehyde dehydrogenase: ASQ49_01495.
  Glycolate => Glyoxylate. Glycolate + Acceptor <=> Glyoxylate + Reduced acceptor (R00476, EC 1.1.99.14). Catalysed by glycolate dehydrogenase FAD-linked subunit: ASQ49_05925.
  Glycolate <=> Glyoxylate. Glycolate + NAD+ <=> Glyoxylate + NADH + H+ (R00717, EC 1.1.1.26). Catalysed by glyoxylate reductase: ASQ49_05850.
  L-Glutamate => L-Glutamine. ATP + L-Glutamate + Ammonia <=> ADP + Orthophosphate + L-Glutamine (R00253, EC 6.3.1.2). Catalysed by glutamine synthetase: ASQ49_15180, ASQ49_15225.
  D-Glycerate => 2-Phospho-D-glycerate. D-Glycerate + ATP <=> 2-Phospho-D-glycerate + ADP (R08572, EC 2.7.1.165). Catalysed by glycerate 2-kinase: ASQ49_05420, ASQ49_15090.
  N-Formylderivatives => Formate. 10-Formyltetrahydrofolate + H2O <=> Formate + Tetrahydrofolate (R00944, EC 3.5.1.10). Catalysed by formyltetrahydrofolate deformylase: purU (ASQ49_09735).

[Other genes on the map]
  ASQ49_14240: acetyl-coenzyme
  ASQ49_14245: acetyl-coenzyme

[Modules complete in this genome]
  Glycine cleavage system (M00621)
